# Cardiolipin Biosynthesis CL(18:4(6Z,9Z,12Z,15Z)/18:0/18:4(6Z,9Z,12Z,15Z)/16:0) (SMP0660103)

Organism: Rattus norvegicus
Category: Metabolite Pathway / Metabolic
Propagated by homology from SMP0219519

## Description
Cardiolipin (CL) is an important component of the inner mitochondrial membrane where it constitutes about 20% of the total lipid composition. It is essential for the optimal function of numerous enzymes that are involved in mitochondrial energy metabolism (Wikipedia). Cardiolipin biosynthesis occurs mainly in the mitochondria, but there also exists an alternative synthesis route for CDP-diacylglycerol that takes place in the endoplasmic reticulum. This second route may supplement this pathway. All membrane-localized enzymes are coloured dark green in the image. First, dihydroxyacetone phosphate (or glycerone phosphate) from glycolysis is used by the cytosolic enzyme glycerol-3-phosphate dehydrogenase [NAD(+)] to synthesize sn-glycerol 3-phosphate. Second, the mitochondrial outer membrane enzyme glycerol-3-phosphate acyltransferase esterifies an acyl-group to the sn-1 position of sn-glycerol 3-phosphate to form 1-acyl-sn-glycerol 3-phosphate (lysophosphatidic acid or LPA). Third, the enzyme 1-acyl-sn-glycerol-3-phosphate acyltransferase converts LPA into phosphatidic acid (PA or 1,2-diacyl-sn-glycerol 3-phosphate) by esterifying an acyl-group to the sn-2 position of the glycerol backbone. PA is then transferred to the inner mitochondrial membrane to continue cardiolipin synthesis. Fourth, magnesium-dependent phosphatidate cytidylyltransferase catalyzes the conversion of PA into CDP-diacylglycerol. Fifth, CDP-diacylglycerol--glycerol-3-phosphate 3-phosphatidyltransferase synthesizes phosphatidylglycerophosphate (PGP). Sixth, phosphatidylglycerophosphatase and protein-tyrosine phosphatase dephosphorylates PGP to form phosphatidylglycerol (PG). Last, cardiolipin synthase catalyzes the synthesis of cardiolipin by transferring a phosphatidyl group from a second CDP-diacylglycerol to PG. It requires a divalent metal cation cofactor.

## References
PMID 15057822, PMID 22673903, PMID 15489334, PMID 15632090